One subsystem of Alcanivorax-pacificus (paromita98/RECONSTRUCTION-OF-GENOME-SCALE-METABOLIC-MODEL), a genome-scale metabolic model of Isoalcanivorax pacificus: 3 reactions and 4 genes.

1. malonyl-CoA carboxy-lyase (acetyl-CoA-forming), EC 4.1.1.9
   H+ + Malonyl-CoA => CO2 + Acetyl-CoA  (cytosol)
   Genes: NZ_CP004387_1_1880070_1881305
   KEGG R00233; MetaNetX MNXR101412

2. Methylmalonyl-CoA carboxy-lyase, EC 4.1.1.9
   Methylmalonyl-CoA => CO2 + Propionyl-CoA  (cytosol)
   Genes: NZ_CP004387_1_1880070_1881305
   KEGG R05373; MetaNetX MNXR109524

3. methylmalonyl-CoA carboxy-lyase, EC 4.1.1.41, 4.1.1.9, 4.1.1.M5
   H+ + L-methylmalonyl-CoA => CO2 + Propionyl-CoA  (cytosol)
   Genes: NZ_CP004387_1_1575072_1576352 and (NZ_CP004387_1_1880070_1881305 or NZ_CP004387_1_1926837_1925233 or NZ_CP004387_1_2286359_2287972)

Genes: NZ_CP004387_1_1880070_1881305, NZ_CP004387_1_1575072_1576352, NZ_CP004387_1_1926837_1925233, NZ_CP004387_1_2286359_2287972

Subsystem: tetracenomycin C biosynthesis